One subsystem of Longilinea_sp (FreilichLab/Supplementary_methanogenesis), a genome-scale metabolic model of an organism or community that the file does not name: 9 reactions and 2 genes.
The model file names no subsystems; reactions are grouped by the subsystem or pathway that their identifiers have in BiGG, VMH, KEGG or MetaCyc, so a group may be only a fragment of its pathway.

1. D ribulose 5 phosphate formate lyase L 3 4 dihydroxybutan 2 one 4 phosphate forming, EC 4.1.99.12
   D-Ribulose5-phosphate → Formate + H+ + 3-4-dihydroxy-2-butanone4-phosphate  (cytosol_0)

2. 5 amino 6 D ribitylaminouracil butanedionetransferase, EC 2.5.1.78
   4--1-D-Ribitylamino-5-aminouracil + 3-4-dihydroxy-2-butanone4-phosphate → Phosphate + H+ + 6-7-Dimethyl-8--1-D-ribityllumazine + 2 H2O  (cytosol_0)

3. 6 7 Dimethyl 8 1 D ribityllumazine 6 7 dimethyl 8 1 D ribityllumazine 2 3 butanediyltransferase, EC 2.5.1.9
   2 6-7-Dimethyl-8--1-D-ribityllumazine → Riboflavin + 4--1-D-Ribitylamino-5-aminouracil  (cytosol_0)

4. ATP:riboflavin 5'-phosphotransferase, EC 2.7.1.26
   Riboflavin + ATP ⇌ FMN + ADP  (cytosol_0)
   Genes: fig_6666666_929602_peg_644

5. ATP:FMN adenylyltransferase, EC 2.7.7.2
   FMN + ATP → FAD + PPi  (cytosol_0)
   Genes: fig_6666666_929602_peg_644

6. GTP 7 8 8 9 dihydrolase diphosphate forming, EC 3.5.4.25
   GTP + 3 H2O → Formate + H+ + PPi + 2,5-Diamino-6-(5'-phosphoribosylamino)-4-pyrimidineone  (cytosol_0)

7. 2 5 Diamino 6 hydroxy 4 5 phosphoribosylamino pyrimidine 2 aminohydrolase, EC 3.5.4.26
   H+ + 2,5-Diamino-6-(5'-phosphoribosylamino)-4-pyrimidineone + H2O → NH3 + 5-Amino-6--5-phosphoribosylaminouracil  (cytosol_0)
   Genes: fig_6666666_929602_peg_2731

8. 5-amino-6-(5-phosphoribitylamino)uracil:NADP+ 1'-oxidoreductase, EC 1.1.1.193
   H+ + 5-Amino-6--5-phosphoribosylaminouracil + NADPH → NADP + 5-Amino-6--5-phosphoribitylaminouracil  (cytosol_0)

9. pyrimidine phosphatase, EC 3.1.3.-, 3.1.3.104
   5-Amino-6--5-phosphoribitylaminouracil + H2O → Phosphate + H+ + 4--1-D-Ribitylamino-5-aminouracil  (cytosol_0)

Genes: fig_6666666_929602_peg_644, fig_6666666_929602_peg_2731

Subsystem: Riboflavin metabolism